One subsystem of Lactobacillus salivarius strain KLA002 (Tjmoutinho/Lactobacillus), a genome-scale metabolic model of Ligilactobacillus salivarius: 3 reactions and 3 genes.
The model file names no subsystems; reactions are grouped by the subsystem or pathway that their identifiers have in BiGG, VMH, KEGG or MetaCyc, so a group may be only a fragment of its pathway.

1. glutamate racemase, EC 5.1.1.3
   L-Glutamate <=> D-Glutamate  (cytosol)
   Genes: 1624__SBML_DOTTSBML_DOT__peg_._145 or 1624__SBML_DOTTSBML_DOT__peg_._907

2. UDP-N-acetylmuramoyl-L-alanine:D-glutamate ligase(ADP-forming), EC 6.3.2.9
   ATP + D-Glutamate + UDP-N-acetylmuramoyl-L-alanine => ADP + Phosphate + H+ + UDP-N-acetylmuramoyl-L-alanyl-D-glutamate  (cytosol)
   Genes: 1624__SBML_DOTTSBML_DOT__peg_._1985

3. UDP-N-acetylmuramate:L-alanine ligase (ADP-forming), EC 6.3.2.8
   ATP + L-Alanine + UDP-MurNAc => ADP + Phosphate + H+ + UDP-N-acetylmuramoyl-L-alanine  (cytosol)

Subsystem: D-Glutamine and D-glutamate metabolism